Integrated stress response (ISR) signaling pathway - Blattabacterium sp. DPU
KEGG pathway blad04156
Organism: Blattabacterium sp. DPU (Prokaryotes > Bacteria > Bacteroidota > Blattabacterium)
Genes are placed on KEGG's reference pathway by orthology. The organism may not use every step.
Class: Cellular Processes > Cell growth and death

Genes
htpG (G9C01_02925): (GenBank) molecular chaperone HtpG [K04079]
G9C01_00460: tRNA-Ile [K14230]
G9C01_00555: tRNA-Met [K14230]
G9C01_02880: tRNA-Met [K14230]
dnaK (G9C01_01435): (GenBank) molecular chaperone DnaK [K04043]
groL (G9C01_01315): (GenBank) chaperonin GroEL [K04077; EC 5.6.1.7]
